Pathway: Glutathione metabolism - Klebsiella pneumoniae 30684/NJST258_2
KEGG pathway kps00480
Organism: Klebsiella pneumoniae 30684/NJST258_2 (Prokaryotes > Bacteria > Enterobacteria > Klebsiella)
The steps and any description are KEGG's general ones. This genome's genes are matched to them by orthology.
Class: Metabolism > Metabolism of other amino acids

Glutathione biosynthesis, glutamate => glutathione (module M00118, complete in this genome):
1) L-Glutamate => gamma-L-Glutamyl-L-cysteine. ATP + L-Glutamate + L-Cysteine <=> ADP + Orthophosphate + gamma-L-Glutamyl-L-cysteine (R00894, EC 6.3.2.2). Catalysed by glutamate---cysteine ligase: KPNJ2_01249.
2) gamma-L-Glutamyl-L-cysteine => Glutathione. ATP + gamma-L-Glutamyl-L-cysteine + Glycine <=> ADP + Orthophosphate + Glutathione (R00497, EC 6.3.2.3). Catalysed by glutathione synthase: KPNJ2_00883.

Further reactions:
5-Oxoproline => L-Glutamate. ATP + 5-Oxoproline + 2 H2O <=> ADP + Orthophosphate + L-Glutamate (R00251, EC 3.5.2.9). Catalysed by 5-oxoprolinase (ATP-hydrolysing) subunit A: KPNJ2_03846; 5-oxoprolinase (ATP-hydrolysing) subunit B: KPNJ2_03848; 5-oxoprolinase (ATP-hydrolysing) subunit C: KPNJ2_03847.
NADPH + Glutathione disulfide => NADP+ + Glutathione. 2 Glutathione + NADP+ <=> Glutathione disulfide + NADPH + H+ (R00115, EC 1.8.1.7). Catalysed by glutathione reductase (NADPH): KPNJ2_00261.
Glutathione => Glutathione disulfide. Hydrogen peroxide + 2 Glutathione <=> Glutathione disulfide + 2 H2O (R00274, EC 1.11.1.9). Catalysed by glutathione peroxidase: KPNJ2_02246, KPNJ2_03324.
Glutathione => Cys-Gly + L-Glutamate. Glutathione + H2O <=> Cys-Gly + L-Glutamate (R00494, EC 3.4.19.13). Catalysed by gamma-glutamyltranspeptidase / glutathione hydrolase: KPNJ2_00323.
Cys-Gly => Glycine + L-Cysteine. Cys-Gly + H2O <=> L-Cysteine + Glycine (R00899, EC 3.4.11.1, 3.4.11.2, 3.4.11.23, 3.4.13.-). Catalysed by leucyl aminopeptidase: KPNJ2_04898; aminopeptidase N: KPNJ2_03546; dipeptidase D: KPNJ2_04424; PepB aminopeptidase: KPNJ2_01451.
Glutathione + L-Amino acid => (5-L-Glutamyl)-L-amino acid + Cys-Gly. Glutathione + L-Amino acid <=> Cys-Gly + (5-L-Glutamyl)-L-amino acid (R01262, EC 2.3.2.2). Catalysed by gamma-glutamyltranspeptidase / glutathione hydrolase: KPNJ2_00323.
Spermidine + Glutathione => Glutathionylspermidine. ATP + Glutathione + Spermidine <=> ADP + Orthophosphate + Glutathionylspermidine (R01917, EC 6.3.1.8). Catalysed by glutathionylspermidine amidase/synthetase: KPNJ2_00792.
Glutathionylspermidine => Spermidine + Glutathione. Glutathionylspermidine + H2O <=> Glutathione + Spermidine (R01918, EC 3.5.1.78). Catalysed by glutathionylspermidine amidase/synthetase: KPNJ2_00792.
RX + Glutathione => R-S-Glutathione. RX + Glutathione <=> Halide + R-S-Glutathione (R03522, EC 2.5.1.18). Catalysed by glutathione S-transferase: KPNJ2_00260, KPNJ2_05119, KPNJ2_02453, KPNJ2_03694, KPNJ2_04412, KPNJ2_01619.
R-S-Glutathione => R-S-Cysteinylglycine + L-Glutamate. R-S-Glutathione + H2O <=> R-S-Cysteinylglycine + L-Glutamate (R03916, EC 2.3.2.2). Catalysed by gamma-glutamyltranspeptidase / glutathione hydrolase: KPNJ2_00323.
R-S-Cysteinylglycine => S-Substituted L-cysteine + Glycine. R-S-Cysteinylglycine + H2O <=> S-Substituted L-cysteine + Glycine (R04951, EC 3.4.11.1, 3.4.11.2, 3.4.11.23, 3.4.13.-). Catalysed by leucyl aminopeptidase: KPNJ2_04898; aminopeptidase N: KPNJ2_03546; dipeptidase D: KPNJ2_04424; PepB aminopeptidase: KPNJ2_01451.
Glutathione <=> Cys-Gly + 5-Oxoproline (R11861, EC 4.3.2.7). Catalysed by glutathione-specific gamma-glutamylcyclotransferase: KPNJ2_02176.
NADP+ => NADPH. Isocitrate + NADP+ <=> 2-Oxoglutarate + CO2 + NADPH + H+ (R00267, EC 1.1.1.42). Catalysed by isocitrate dehydrogenase: KPNJ2_03379.
NADP+ => NADPH. 6-Phospho-D-gluconate + NADP+ <=> D-Ribulose 5-phosphate + CO2 + NADPH + H+ (R01528, EC 1.1.1.44). Catalysed by 6-phosphogluconate dehydrogenase: KPNJ2_01826.
NADP+ => NADPH. beta-D-Glucose 6-phosphate + NADP+ <=> D-Glucono-1,5-lactone 6-phosphate + NADPH + H+ (R02736, EC 1.1.1.363, 1.1.1.49). Catalysed by glucose-6-phosphate 1-dehydrogenase: KPNJ2_02017.
L-Ornithine => Putrescine. L-Ornithine <=> Putrescine + CO2 (R00670, EC 4.1.1.17). Catalysed by ornithine decarboxylase: KPNJ2_00867.
Putrescine => Spermidine. S-Adenosylmethioninamine + Putrescine <=> 5'-Methylthioadenosine + Spermidine (R01920, EC 2.5.1.16). Catalysed by spermidine synthase: KPNJ2_04555.
Cadaverine => Aminopropylcadaverine. S-Adenosylmethioninamine + Cadaverine <=> 5'-Methylthioadenosine + Aminopropylcadaverine (R08359, EC 2.5.1.16). Catalysed by spermidine synthase: KPNJ2_04555.

Modules complete in this genome:
Glutathione biosynthesis, glutamate => glutathione (M00118)
